Aromatic Compound degradation in an organism or community that the file does not name
Subsystem of draft (petemeng/metagenomics-best-practices), a genome-scale metabolic model of an organism or community that the file does not name. It holds 4 reactions and 1 gene.
The model file names no subsystems; reactions are grouped by the subsystem or pathway that their identifiers have in BiGG, VMH, KEGG or MetaCyc, so a group may be only a fragment of its pathway.

1. Benzoate CoA ligase, EC 6.2.1.25
   ATP + Benzoate + CoA + 4 H+ → AMP + Benzoyl-CoA + Diphosphate  (cytosol)

2. Succinyl:benzoate CoA transferase
   Benzoate + 4 H+ + Succinyl-CoA ⇌ Benzoyl-CoA + Succinate  (cytosol)
   Genes: SGB_006__k141_53107_2

3. Succinyl:4-hydroxybenzoate CoA transferase
   4-Hydroxybenzoate + Succinyl-CoA ⇌ 4 hydroxybenoyl CoA + Succinate  (cytosol)
   Genes: SGB_006__k141_53107_2

4. 4-hydroxybenzoate--coenzyme A ligase, EC 6.2.1.27
   4-Hydroxybenzoate + ATP + CoA → 4 hydroxybenoyl CoA + AMP + Diphosphate  (cytosol)